Nucleotide Salvage Pathway in an organism or community that the file does not name
Subsystem of NP_bin_48_pep (JianfengLiu1/Biohydrogen_GEMs_iMeta), a genome-scale metabolic model of an organism or community that the file does not name. It holds 70 reactions and 28 genes.
The model file names no subsystems; reactions are grouped by the subsystem or pathway that their identifiers have in BiGG, VMH, KEGG or MetaCyc, so a group may be only a fragment of its pathway.

1. Adenylate kinase, EC 2.7.4.3
   AMP + ATP <=> 2 ADP  (cytosol)
   Genes: NP_bin_48_GM001043

2. Adentylate kinase (GTP), EC 2.7.4.10, 2.7.4.4
   AMP + GTP <=> ADP + GDP  (cytosol)
   Genes: NP_bin_48_GM001043

3. ATP amine hydrolysis (spontaneous), EC 3.5.4.17, 3.5.4.18
   ATP + H2O + H+ => ITP + Ammonium  (cytosol)
   Genes: none (spontaneous)

4. Adentylate kinase (ITP)
   AMP + ITP <=> ADP + IDP  (cytosol)
   Genes: NP_bin_48_GM001043

5. Nucleoside triphosphate pyrophosphorylase (itp), EC 3.6.1.-, 3.6.1.8, 3.6.1.9
   H2O + ITP => H+ + IMP + Diphosphate  (cytosol)
   Genes: NP_bin_48_GM000043

6. 5'-nucleotidase (IMP), EC 3.1.3.5, 3.1.3.99
   H2O + IMP => Inosine + Phosphate  (cytosol)
   Genes: NP_bin_48_GM000310

7. Inosine hydrolase, EC 3.2.2.1, 3.2.2.2, 3.2.2.8
   H2O + Inosine => Hypoxanthine + D-Ribose  (cytosol)
   Genes: NP_bin_48_GM001005

8. Hypoxanthine phosphoribosyltransferase (Hypoxanthine), EC 2.4.2.8
   Hypoxanthine + 5-Phospho-alpha-D-ribose 1-diphosphate => IMP + Diphosphate  (cytosol)
   Genes: NP_bin_48_GM000958

9. Purine-nucleoside phosphorylase (Inosine), EC 2.4.2.1, 2.4.2.15
   Inosine + Phosphate <=> Hypoxanthine + Alpha-D-Ribose 1-phosphate  (cytosol)
   Genes: NP_bin_48_GM001003 or NP_bin_48_GM001270

10. Purine-nucleoside phosphorylase (Deoxyinosine), EC 2.4.2.1, 2.4.2.4
   Deoxyinosine + Phosphate <=> 2-Deoxy-D-ribose 1-phosphate + Hypoxanthine  (cytosol)
   Genes: NP_bin_48_GM001003 or NP_bin_48_GM001270

11. Deoxyuridine phosphorylase, EC 2.4.2.1, 2.4.2.2, 2.4.2.3, 2.4.2.4
   Deoxyuridine + Phosphate <=> 2-Deoxy-D-ribose 1-phosphate + Uracil  (cytosol)
   Genes: NP_bin_48_GM000999 or NP_bin_48_GM001270

12. Purine-nucleoside phosphorylase (Deoxyadenosine), EC 2.4.2.1
   Deoxyadenosine + Phosphate <=> 2-Deoxy-D-ribose 1-phosphate + Adenine  (cytosol)
   Genes: NP_bin_48_GM001003 or NP_bin_48_GM001270

13. Purine-nucleoside phosphorylase (Deoxyguanosine), EC 2.4.2.1, 2.4.2.4
   Deoxyguanosine + Phosphate <=> 2-Deoxy-D-ribose 1-phosphate + Guanine  (cytosol)
   Genes: NP_bin_48_GM001003 or NP_bin_48_GM001270

14. Guanine phosphoribosyltransferase, EC 2.4.2.22, 2.4.2.7, 2.4.2.8
   Guanine + 5-Phospho-alpha-D-ribose 1-diphosphate => GMP + Diphosphate  (cytosol)
   Genes: NP_bin_48_GM000958

15. Guanylate kinase (GMP:ATP), EC 2.7.4.8
   ATP + GMP <=> ADP + GDP  (cytosol)

16. 5'-nucleotidase (GMP), EC 3.1.3.5
   GMP + H2O => Guanosine + Phosphate  (cytosol)
   Genes: NP_bin_48_GM000310 or NP_bin_48_GM000583

17. Purine-nucleoside phosphorylase (Guanosine), EC 2.4.2.1, 2.4.2.15
   Guanosine + Phosphate <=> Guanine + Alpha-D-Ribose 1-phosphate  (cytosol)
   Genes: NP_bin_48_GM001003 or NP_bin_48_GM001270

18. Purine-nucleoside phosphorylase (Adenosine), EC 2.4.2.1
   Adenosine + Phosphate <=> Adenine + Alpha-D-Ribose 1-phosphate  (cytosol)
   Genes: NP_bin_48_GM001003 or NP_bin_48_GM001270

19. Adenine phosphoribosyltransferase, EC 2.4.2.7, 2.4.2.8
   Adenine + 5-Phospho-alpha-D-ribose 1-diphosphate => AMP + Diphosphate  (cytosol)
   Genes: NP_bin_48_GM000265

20. Purine-nucleoside phosphorylase (Xanthosine), EC 2.4.2.-, 2.4.2.1
   Phosphate + Xanthosine <=> Alpha-D-Ribose 1-phosphate + Xanthine  (cytosol)
   Genes: NP_bin_48_GM001003 or NP_bin_48_GM001270

21. Pyrimidine-nucleoside phosphorylase (uracil), EC 2.4.2.2, 2.4.2.3
   Phosphate + Uridine <=> Alpha-D-Ribose 1-phosphate + Uracil  (cytosol)
   Genes: NP_bin_48_GM000940 or NP_bin_48_GM000999

22. Uracil phosphoribosyltransferase, EC 2.4.2.9
   5-Phospho-alpha-D-ribose 1-diphosphate + Uracil => Diphosphate + UMP  (cytosol)
   Genes: NP_bin_48_GM000257

23. 5'-nucleotidase (UMP), EC 3.1.3.5
   H2O + UMP => Phosphate + Uridine  (cytosol)
   Genes: NP_bin_48_GM000310

24. Uridine kinase  ATPUridine, EC 2.7.1.213, 2.7.1.48
   ATP + Uridine => ADP + H+ + UMP  (cytosol)
   Genes: NP_bin_48_GM000577

25. UMP kinase, EC 2.7.4.14, 2.7.4.22, 2.7.4.4
   ATP + UMP <=> ADP + UDP  (cytosol)
   Genes: NP_bin_48_GM000590 or NP_bin_48_GM001072

26. Uridine kinase (GTP:Uridine), EC 2.7.1.48
   GTP + Uridine => GDP + H+ + UMP  (cytosol)
   Genes: NP_bin_48_GM000577

27. Xanthine phosphoribosyltransferase, EC 2.4.2.22, 2.4.2.8
   5-Phospho-alpha-D-ribose 1-diphosphate + Xanthine => Diphosphate + Xanthosine 5'-phosphate  (cytosol)
   Genes: NP_bin_48_GM000171

28. 5'-nucleotidase (XMP), EC 3.1.3.5
   H2O + Xanthosine 5'-phosphate => Phosphate + Xanthosine  (cytosol)
   Genes: NP_bin_48_GM000310 or NP_bin_48_GM000583

29. Xanthosine hydrolase, EC 3.2.2.1
   H2O + Xanthosine => D-Ribose + Xanthine  (cytosol)
   Genes: NP_bin_48_GM001005

30. Cytosine deaminase, EC 3.5.4.1
   Cytosine + H2O + H+ => Ammonium + Uracil  (cytosol)
   Genes: NP_bin_48_GM001103

31. Cytidylate kinase (CMP), EC 2.7.4.14, 2.7.4.25
   ATP + CMP <=> ADP + CDP  (cytosol)
   Genes: NP_bin_48_GM000590

32. Pyruvate kinase(4), EC 2.7.1.40
   CDP + H+ + Phosphoenolpyruvate => CTP + Pyruvate  (cytosol)
   Genes: NP_bin_48_GM000889

33. Nucleoside-triphosphatase (CTP), EC 3.6.1.15, 3.6.1.5
   CTP + H2O => CDP + H+ + Phosphate  (cytosol)
   Genes: NP_bin_48_GM000043

34. Ribonucleoside-diphosphate reductase (CDP), EC 1.17.4.1
   CDP + Reduced thioredoxin => DCDP + H2O + Oxidized thioredoxin  (cytosol)
   Genes: NP_bin_48_GM000563

35. Cytidylate kinase (dCMP), EC 2.7.4.13, 2.7.4.14, 2.7.4.25
   ATP + DCMP <=> ADP + DCDP  (cytosol)
   Genes: NP_bin_48_GM000590

36. Ribonucleoside-triphosphate reductase (CTP) (flavodoxin)
   CTP + Flavodoxin (reduced) - obsolete => DCTP + Flavodoxin (oxidized) - obsolete + H2O  (cytosol)
   Genes: NP_bin_48_GM000906 or (NP_bin_48_GM000906 and NP_bin_48_GM000907)

37. Deoxyadenylate kinase, EC 2.7.4.11, 2.7.4.13, 2.7.4.3
   ATP + DAMP <=> ADP + DADP  (cytosol)
   Genes: NP_bin_48_GM001043

38. GTP amine hydrolysis (spontaneous)
   GTP + H2O + H+ => Ammonium + XTP  (cytosol)
   Genes: none (spontaneous)

39. Nucleoside triphosphate pyrophosphorylase (xtp), EC 3.6.1.-, 3.6.1.66
   H2O + XTP => H+ + Diphosphate + Xanthosine 5'-phosphate  (cytosol)
   Genes: NP_bin_48_GM000043

40. Nicotinate-nucleotide adenylyltransferase, EC 2.7.7.1, 2.7.7.18
   ATP + H+ + Nicotinate D-ribonucleotide <=> Deamino-NAD+ + Diphosphate  (cytosol)

41. 5'-nucleotidase (dCMP), EC 3.1.3.5, 3.1.3.89
   DCMP + H2O => Deoxycytidine + Phosphate  (cytosol)
   Genes: NP_bin_48_GM000310

42. Deoxycytidine deaminase, EC 3.5.4.5
   Deoxycytidine + H2O + H+ => Deoxyuridine + Ammonium  (cytosol)
   Genes: NP_bin_48_GM000387

43. Deoxyuridine kinase (ATP:Deoxyuridine), EC 2.7.1.145, 2.7.1.21
   ATP + Deoxyuridine => ADP + DUMP + H+  (cytosol)
   Genes: NP_bin_48_GM001097

44. 5'-nucleotidase (dUMP), EC 3.1.3.5, 3.1.3.89
   DUMP + H2O => Deoxyuridine + Phosphate  (cytosol)
   Genes: NP_bin_48_GM000310

45. Uridylate kinase (dUMP), EC 2.7.4.13, 2.7.4.4, 2.7.4.9
   ATP + DUMP <=> ADP + DUDP  (cytosol)
   Genes: NP_bin_48_GM001072

46. 5'-nucleotidase (CMP), EC 3.1.3.5, 3.1.3.91
   CMP + H2O => Cytidine + Phosphate  (cytosol)
   Genes: NP_bin_48_GM000310

47. Cytidine deaminase, EC 3.5.4.5
   Cytidine + H2O + H+ => Ammonium + Uridine  (cytosol)
   Genes: NP_bin_48_GM000387

48. ATP:cytidine 5'-phosphotransferase, EC 2.7.1.213, 2.7.1.48
   ATP + Cytidine => ADP + CMP + H+  (cytosol)
   Genes: NP_bin_48_GM000577

49. Cytidine kinase (GTP), EC 2.7.1.213, 2.7.1.48
   Cytidine + GTP => CMP + GDP + H+  (cytosol)
   Genes: NP_bin_48_GM000577

50. 5'-nucleotidase (dAMP), EC 3.1.3.5, 3.1.3.89
   DAMP + H2O => Deoxyadenosine + Phosphate  (cytosol)
   Genes: NP_bin_48_GM000310 or NP_bin_48_GM000583

51. Deoxyadenosine deaminase, EC 3.5.4.4
   Deoxyadenosine + H2O + H+ => Deoxyinosine + Ammonium  (cytosol)
   Genes: NP_bin_48_GM000235

52. 5'-nucleotidase (AMP), EC 3.1.3.5
   AMP + H2O => Adenosine + Phosphate  (cytosol)
   Genes: NP_bin_48_GM000310 or NP_bin_48_GM000583

53. Adenosine deaminase, EC 3.5.4.4
   Adenosine + H2O + H+ => Inosine + Ammonium  (cytosol)
   Genes: NP_bin_48_GM000235

54. 5'-nucleotidase (dGMP), EC 3.1.3.5, 3.1.3.89
   DGMP + H2O => Deoxyguanosine + Phosphate  (cytosol)
   Genes: NP_bin_48_GM000310 or NP_bin_48_GM000583

55. Nucleoside-triphosphatase (GTP), EC 3.6.1.15, 3.6.1.5, 3.6.5.1, 3.6.5.2, 3.6.5.3, 3.6.5.4, 3.6.5.5, 3.6.5.6
   GTP + H2O => GDP + H+ + Phosphate  (cytosol)
   Genes: NP_bin_48_GM000123 or (NP_bin_48_GM000123 and NP_bin_48_GM000805)

56. Pyruvate kinase(2), EC 2.7.1.40
   H+ + Phosphoenolpyruvate + UDP => Pyruvate + UTP  (cytosol)
   Genes: NP_bin_48_GM000889

57. Ribonucleoside-triphosphate reductase (UTP) (flavodoxin)
   Flavodoxin (reduced) - obsolete + UTP => DUTP + Flavodoxin (oxidized) - obsolete + H2O  (cytosol)
   Genes: NP_bin_48_GM000906 or (NP_bin_48_GM000906 and NP_bin_48_GM000907)

58. DUTP diphosphatase, EC 3.6.1.-, 3.6.1.23, 3.6.1.9
   DUTP + H2O => DUMP + H+ + Diphosphate  (cytosol)
   Genes: NP_bin_48_GM000295

59. Pyruvate kinase(3), EC 2.7.1.40
   GDP + H+ + Phosphoenolpyruvate => GTP + Pyruvate  (cytosol)
   Genes: NP_bin_48_GM000889

60. Ribonucleoside-diphosphate reductase (ADP), EC 1.17.4.1
   ADP + Reduced thioredoxin => DADP + H2O + Oxidized thioredoxin  (cytosol)
   Genes: NP_bin_48_GM000563

61. Ribonucleoside-diphosphate reductase (GDP), EC 1.17.4.1
   GDP + Reduced thioredoxin => DGDP + H2O + Oxidized thioredoxin  (cytosol)
   Genes: NP_bin_48_GM000563

62. Ribonucleoside-diphosphate reductase (UDP), EC 1.17.4.1
   Reduced thioredoxin + UDP => DUDP + H2O + Oxidized thioredoxin  (cytosol)
   Genes: NP_bin_48_GM000563

63. Ribonucleoside-triphosphate reductase (ATP) (flavodoxin)
   ATP + Flavodoxin (reduced) - obsolete => DATP + Flavodoxin (oxidized) - obsolete + H2O  (cytosol)
   Genes: NP_bin_48_GM000906 or (NP_bin_48_GM000906 and NP_bin_48_GM000907)

64. DATP amine hydrolysis (spontaneous)
   DATP + H2O + H+ => DITP(4-) + Ammonium  (cytosol)
   Genes: none (spontaneous)

65. Nucleoside triphosphate pyrophosphorylase (ditp), EC 3.6.1.-, 3.6.1.66
   DITP(4-) + H2O => DIMP C10H12N4O7P + H+ + Diphosphate  (cytosol)
   Genes: NP_bin_48_GM000043

66. 5'-nucleotidase (dIMP)
   DIMP C10H12N4O7P + H2O => Deoxyinosine + Phosphate  (cytosol)

67. Ribonucleoside-triphosphate reductase (GTP) (flavodoxin)
   Flavodoxin (reduced) - obsolete + GTP => DGTP + Flavodoxin (oxidized) - obsolete + H2O  (cytosol)
   Genes: NP_bin_48_GM000906 or (NP_bin_48_GM000906 and NP_bin_48_GM000907)

68. DTMP kinase, EC 2.7.4.12, 2.7.4.13, 2.7.4.9
   ATP + DTMP <=> ADP + DTDP  (cytosol)
   Genes: NP_bin_48_GM000784

69. 5'-nucleotidase (dTMP), EC 3.1.3.35, 3.1.3.5, 3.1.3.89
   DTMP + H2O => Phosphate + Thymidine  (cytosol)
   Genes: NP_bin_48_GM000310

70. Thymidine kinase (ATP:thymidine), EC 2.7.1.145, 2.7.1.21
   ATP + Thymidine => ADP + DTMP + H+  (cytosol)
   Genes: NP_bin_48_GM001097

Genes: NP_bin_48_GM000235, NP_bin_48_GM001043, NP_bin_48_GM000265, NP_bin_48_GM001103, NP_bin_48_GM000387, NP_bin_48_GM000577, NP_bin_48_GM000590, NP_bin_48_GM000784, NP_bin_48_GM001097, NP_bin_48_GM000999, NP_bin_48_GM001270, NP_bin_48_GM000295, NP_bin_48_GM000958, NP_bin_48_GM001005, NP_bin_48_GM000310, NP_bin_48_GM000583, NP_bin_48_GM000123, NP_bin_48_GM000805, NP_bin_48_GM000043, NP_bin_48_GM001003, NP_bin_48_GM000889, NP_bin_48_GM000940, NP_bin_48_GM000563, NP_bin_48_GM000906, NP_bin_48_GM000907, NP_bin_48_GM001072, NP_bin_48_GM000257, NP_bin_48_GM000171